One subsystem of Path2Models BMID000000141535, a genome-scale metabolic model of Sulfolobus islandicus (strain M.14.25 / Kamchatka #1): 18 reactions and 5 genes.
The model assigns no subsystems; reactions are grouped by the KEGG pathway of their KEGG reaction, so a group may be only a fragment of its pathway. Arrows are two-way because the pipeline did not curate directions.

1. alpha-cryptoxanthin,NADH:oxygen 3-oxidoreductase, EC 1.14.13.129
   H2O + lutein + NAD(+) <-> H(+) + NADH(2-) + alpha-cryptoxanthin + dioxygen  (intracellular)
   Genes: M1425_RS02030 [M1425_0409]
   KEGG R07851

2. echinenone,NADH:oxygen 3'-oxidoreductase, EC 1.14.13.129
   H2O + 3'-hydroxyechinenone + NAD(+) <-> H(+) + NADH(2-) + echinenone + dioxygen  (intracellular)
   Genes: M1425_RS02030 [M1425_0409]
   KEGG R07561

3. echinenone,NADH:oxygen 3-oxidoreductase, EC 1.14.13.129
   H2O + 3-hydroxyechinenone + NAD(+) <-> H(+) + NADH(2-) + echinenone + dioxygen  (intracellular)
   Genes: M1425_RS02030 [M1425_0409]
   KEGG R07562

4. canthaxanthin,NADH:oxygen 3-oxidoreductase, EC 1.14.13.129
   H2O + adonirubin + NAD(+) <-> H(+) + NADH(2-) + canthaxanthin + dioxygen  (intracellular)
   Genes: M1425_RS02030 [M1425_0409]
   KEGG R07568

5. phoenicoxanthin,NADH:oxygen 3'-oxidoreductase, EC 1.14.13.129
   H2O + astaxanthin + NAD(+) <-> H(+) + NADH(2-) + adonirubin + dioxygen  (intracellular)
   Genes: M1425_RS02030 [M1425_0409]
   KEGG R07572

6. 3'-hydroxyechinenone,NADH:oxygen 3-oxidoreductase, EC 1.14.13.129
   H2O + adonixanthin + NAD(+) <-> H(+) + NADH(2-) + 3'-hydroxyechinenone + dioxygen  (intracellular)
   Genes: M1425_RS02030 [M1425_0409]
   KEGG R07569

7. 3-hydroxyechinenone,NADH:oxygen 3'-oxidoreductase, EC 1.14.13.129
   H2O + adonixanthin + NAD(+) <-> H(+) + NADH(2-) + dioxygen + 3-hydroxyechinenone  (intracellular)
   Genes: M1425_RS02030 [M1425_0409]
   KEGG R07570

8. beta-cryptoxanthin,NADH:oxygen 3'-oxidoreductase, EC 1.14.13.129
   H2O + zeaxanthin + NAD(+) <-> H(+) + NADH(2-) + beta-cryptoxanthin + dioxygen  (intracellular)
   Genes: M1425_RS02030 [M1425_0409]
   KEGG R07559

9. beta-carotene,NADH:oxygen 3-oxidoreductase, EC 1.14.13.129
   beta-cryptoxanthin + H2O + NAD(+) <-> H(+) + NADH(2-) + dioxygen + all-trans-beta-carotene  (intracellular)
   Genes: M1425_RS02030 [M1425_0409]
   KEGG R07558

10. alpha-carotene,NADH:oxygen 3-oxidoreductase, EC 1.14.13.129
   H2O + NAD(+) + zeinoxanthin <-> H(+) + NADH(2-) + alpha-carotene + dioxygen  (intracellular)
   Genes: M1425_RS02030 [M1425_0409]
   KEGG R07530

11. Neurosporene, hydrogen-donor:oxygen oxidoreductase, EC 1.3.5.6, 1.3.99.26, 1.3.99.30, 1.3.99.31
   2 H2O + lycopene + an oxidized electron acceptor <-> AH2 + dioxygen + neurosporene  (intracellular)
   Genes: M1425_RS02035 [M1425_0410]
   KEGG R04800

12. 15-cis-phytoene:acceptor oxidoreductase, EC 1.3.99.-, 1.3.99.28, 1.3.99.29, 1.3.99.30, 1.3.99.31
   15-cis-phytoene + an oxidized electron acceptor <-> all-trans-phytofluene + AH2  (intracellular)
   Genes: M1425_RS02035 [M1425_0410] or MetaCyc_GI7C_420_MONOMER
   KEGG R09692

13. 15-cis-phytoene:acceptor oxidoreductase, EC 1.3.5.5, 1.3.99.-, 1.3.99.28, 1.3.99.29, 1.3.99.30, 1.3.99.31
   all-trans-zeta-carotene + AH2 <-> all-trans-phytofluene + an oxidized electron acceptor  (intracellular)
   Genes: M1425_RS02035 [M1425_0410]
   KEGG R04787

14. zeta-Carotene, hydrogen-donor:oxygen oxidoreductase, EC 1.3.5.6, 1.3.99.26, 1.3.99.28, 1.3.99.30, 1.3.99.31
   2 H2O + an oxidized electron acceptor + neurosporene <-> all-trans-zeta-carotene + AH2 + dioxygen  (intracellular)
   Genes: M1425_RS02035 [M1425_0410]
   KEGG R04798

15. Geranylgeranyl-diphosphate:geranylgeranyl-diphosphate geranylgeranyltransferase, EC 2.5.1.32, 2.5.1.99
   2 Geranylgeranyl diphosphate <-> diphosphate(3-) + (1R,2R,3R)-prephytoene diphosphate  (intracellular)
   Genes: M1425_RS02025 [M1425_0408]
   KEGG R02065

16. prephytoene diphosphate:geranylgeranyl-diphosphate geranylgeranyltransferase, EC 2.5.1.32
   diphosphate(3-) + 15-cis-phytoene <-> (1R,2R,3R)-prephytoene diphosphate  (intracellular)
   Genes: M1425_RS02025 [M1425_0408]
   KEGG R04218

17. prephytoene diphosphate:geranylgeranyl-diphosphate geranylgeranyltransferase, EC 2.5.1.32, 2.5.1.99
   diphosphate(3-) + all-trans-phytoene <-> (1R,2R,3R)-prephytoene diphosphate  (intracellular)
   Genes: M1425_RS02025 [M1425_0408] or MetaCyc_GI7C_418_MONOMER
   KEGG R07270

18. farnesyl-diphosphate:farnesyl-diphosphate farnesyltransferase, EC 2.5.1.-, 2.5.1.103, 2.5.1.21, 2.5.1.96
   2 Farnesyl diphosphate <-> diphosphate(3-) + presqualene diphosphate  (intracellular)
   Genes: MetaCyc_GI7C_418_MONOMER
   KEGG R00702

Subsystem: Carotenoid biosynthesis